# Metabolic pathways - Curtobacterium sp. TXMA1 (part 2 of 3)
KEGG pathway curt01100
Organism: Curtobacterium sp. TXMA1 (Prokaryotes > Bacteria > Actinomycetota > Curtobacterium)
Genes are placed on KEGG's reference pathway by orthology. The organism may not use every step.
Only part of this genome's gene assignments is listed here.

[Serine biosynthesis, glycerate-3P => serine (module M00020, complete in this genome)]
2) 3-Phosphonooxypyruvate <=> O-Phospho-L-serine. O-Phospho-L-serine + 2-Oxoglutarate <=> 3-Phosphonooxypyruvate + L-Glutamate (R04173, EC 2.6.1.52). Catalysed by phosphoserine aminotransferase: serC (LCG91_14090).
3) O-Phospho-L-serine <=> L-Serine. O-Phospho-L-serine + H2O <=> L-Serine + Orthophosphate (R00582, EC 3.1.3.3). Catalysed by phosphoserine phosphatase: serB (LCG91_08310).

[Adenine ribonucleotide biosynthesis, IMP => ADP,ATP (module M00049, complete in this genome)]
1) IMP <=> N6-(1,2-Dicarboxyethyl)-AMP. Reaction R01135.
2) N6-(1,2-Dicarboxyethyl)-AMP <=> AMP. N6-(1,2-Dicarboxyethyl)-AMP <=> Fumarate + AMP (R01083, EC 4.3.2.2). Catalysed by adenylosuccinate lyase: purB.
3) AMP <=> ADP. ATP + AMP <=> 2 ADP (R00127, EC 2.7.4.3). Catalysed by adenylate kinase: LCG91_14990.
4) ADP <=> ATP. ATP + NDP <=> ADP + Nucleoside triphosphate (R00331, EC 2.7.4.6). Catalysed by nucleoside-diphosphate kinase: ndk.

[Coenzyme A biosynthesis, pantothenate => CoA (module M00120, complete in this genome)]
1) Pantothenate <=> D-4'-Phosphopantothenate. ATP + Pantothenate <=> ADP + D-4'-Phosphopantothenate (R03018, EC 2.7.1.33). Catalysed by type I pantothenate kinase: coaA (LCG91_14895).
2) D-4'-Phosphopantothenate <=> (R)-4'-Phosphopantothenoyl-L-cysteine. Reaction R04230 or R04231.
3) (R)-4'-Phosphopantothenoyl-L-cysteine <=> Pantetheine 4'-phosphate. Reaction R03269.
4) Pantetheine 4'-phosphate <=> Dephospho-CoA. ATP + Pantetheine 4'-phosphate <=> Diphosphate + Dephospho-CoA (R03035, EC 2.7.7.3). Catalysed by pantetheine-phosphate adenylyltransferase: coaD (LCG91_09760).
5) Dephospho-CoA <=> CoA. ATP + Dephospho-CoA <=> ADP + CoA (R00130, EC 2.7.1.24). Catalysed by dephospho-CoA kinase: coaE (LCG91_08460).

[UDP-Glc biosynthesis, Glc => UDP-Glc (module M00549, complete in this genome)]
1) alpha-D-Glucose <=> alpha-D-Glucose 6-phosphate. Reaction R01786 (LCG91_01070), as in step 1 of module M00001.
2) alpha-D-Glucose 6-phosphate <=> D-Glucose 1-phosphate. D-Glucose 1-phosphate <=> alpha-D-Glucose 6-phosphate (R00959, EC 5.4.2.2). Catalysed by phosphoglucomutase: pgm (LCG91_03170).
3) D-Glucose 1-phosphate <=> UDP-glucose. UTP + D-Glucose 1-phosphate <=> Diphosphate + UDP-glucose (R00289, EC 2.7.7.9). Catalysed by UTP--glucose-1-phosphate uridylyltransferase: galU (LCG91_13930).

[Galactose degradation, Leloir pathway, galactose => alpha-D-glucose-1P (module M00632, complete in this genome)]
1) D-Galactose <=> alpha-D-Galactose. Reaction R10619.
2) alpha-D-Galactose <=> alpha-D-Galactose 1-phosphate. ATP + alpha-D-Galactose <=> ADP + alpha-D-Galactose 1-phosphate (R01092, EC 2.7.1.6). Catalysed by galactokinase: galK (LCG91_14425).
3) alpha-D-Galactose 1-phosphate + UDP-glucose <=> UDP-alpha-D-galactose + D-Glucose 1-phosphate. UDP-glucose + alpha-D-Galactose 1-phosphate <=> D-Glucose 1-phosphate + UDP-alpha-D-galactose (R00955, EC 2.7.7.12). Catalysed by UDPglucose--hexose-1-phosphate uridylyltransferase: galT (LCG91_14420).
4) UDP-alpha-D-galactose <=> UDP-glucose. UDP-glucose <=> UDP-alpha-D-galactose (R00291, EC 5.1.3.2). Catalysed by UDP-glucose 4-epimerase: galE (LCG91_10205).

[Leucine biosynthesis, 2-oxoisovalerate => 2-oxoisocaproate (module M00432, complete in this genome)]
1) 3-Methyl-2-oxobutanoic acid + Acetyl-CoA <=> alpha-Isopropylmalate. alpha-Isopropylmalate + CoA <=> Acetyl-CoA + 3-Methyl-2-oxobutanoic acid + H2O (R01213, EC 2.3.3.13). Catalysed by 2-isopropylmalate synthase: leuA (LCG91_06665).
2) alpha-Isopropylmalate => (2R,3S)-3-Isopropylmalate. alpha-Isopropylmalate <=> 2-Isopropylmaleate + H2O (R03968, EC 4.2.1.33). Catalysed by 3-isopropylmalate/(R)-2-methylmalate dehydratase large subunit: leuC (LCG91_09810); 3-isopropylmalate/(R)-2-methylmalate dehydratase small subunit: leuD (LCG91_09805). Then: (2R,3S)-3-Isopropylmalate <=> 2-Isopropylmaleate + H2O (R04001, EC 4.2.1.33). Catalysed by 3-isopropylmalate/(R)-2-methylmalate dehydratase large subunit: leuC; 3-isopropylmalate/(R)-2-methylmalate dehydratase small subunit: leuD.
3) (2R,3S)-3-Isopropylmalate <=> 4-Methyl-2-oxopentanoate. Reaction R04426 then R01652.

[dTDP-L-Rha biosynthesis, Glc-1P => dTDP-L-Rha (module M00793, complete in this genome)]
1) D-Glucose 1-phosphate <=> dTDP-glucose. dTTP + D-Glucose 1-phosphate <=> Diphosphate + dTDP-glucose (R02328, EC 2.7.7.24). Catalysed by glucose-1-phosphate thymidylyltransferase: rfbA (LCG91_10295).
2) dTDP-glucose <=> dTDP-4-oxo-6-deoxy-D-glucose. dTDP-glucose <=> dTDP-4-oxo-6-deoxy-D-glucose + H2O (R06513, EC 4.2.1.46). Catalysed by dTDP-glucose 4,6-dehydratase: rfbB (LCG91_10325).
3) dTDP-4-oxo-6-deoxy-D-glucose <=> dTDP-4-dehydro-beta-L-rhamnose. Reaction R06514.
4) dTDP-4-dehydro-beta-L-rhamnose <=> dTDP-L-rhamnose. dTDP-L-rhamnose + NADP+ <=> dTDP-4-dehydro-beta-L-rhamnose + NADPH + H+ (R02777, EC 1.1.1.133). Catalysed by dTDP-4-dehydrorhamnose reductase: rfbD (LCG91_10330).

[Proline biosynthesis, glutamate => proline (module M00015, complete in this genome)]
1) L-Glutamate <=> L-Glutamyl 5-phosphate. ATP + L-Glutamate <=> ADP + L-Glutamyl 5-phosphate (R00239, EC 2.7.2.11). Catalysed by glutamate 5-kinase: proB (LCG91_05105).
2) L-Glutamyl 5-phosphate <=> L-Glutamate 5-semialdehyde. Reaction R03313.
3) L-Glutamate 5-semialdehyde <=> (S)-1-Pyrroline-5-carboxylate. L-Glutamate 5-semialdehyde <=> (S)-1-Pyrroline-5-carboxylate + H2O (R03314). Non-enzymatic.
4) (S)-1-Pyrroline-5-carboxylate <=> L-Proline. L-Proline + NADP+ <=> (S)-1-Pyrroline-5-carboxylate + NADPH + H+ (R01251, EC 1.5.1.2). Catalysed by pyrroline-5-carboxylate reductase: proC (LCG91_11195).

[Pentose phosphate pathway (Pentose phosphate cycle) (module M00004, partly present)]
1) beta-D-Glucose 6-phosphate <=> D-Glucono-1,5-lactone 6-phosphate. Reaction R02736 or R10907.
2) D-Glucono-1,5-lactone 6-phosphate <=> 6-Phospho-D-gluconate. D-Glucono-1,5-lactone 6-phosphate + H2O <=> 6-Phospho-D-gluconate (R02035, EC 3.1.1.31). Catalysed by 6-phosphogluconolactonase: pgl (LCG91_08400).
3) 6-Phospho-D-gluconate <=> D-Ribulose 5-phosphate. 6-Phospho-D-gluconate + NADP+ <=> D-Ribulose 5-phosphate + CO2 + NADPH + H+ (R01528, EC 1.1.1.44). Catalysed by 6-phosphogluconate dehydrogenase: gnd (LCG91_00015), gndA (LCG91_03635). Alternatively: 6-Phospho-D-gluconate + NAD+ <=> D-Ribulose 5-phosphate + CO2 + NADH + H+ (R10221, EC 1.1.1.343). Catalysed by 6-phosphogluconate dehydrogenase: gnd, gndA.
4) D-Ribulose 5-phosphate <=> D-Xylulose 5-phosphate. Reaction R01529 (rpe), as in step 4 of module M00007.
5) From the product of step 3: D-Ribulose 5-phosphate <=> D-Ribose 5-phosphate. Reaction R01056.
6) D-Ribose 5-phosphate + D-Xylulose 5-phosphate <=> Sedoheptulose 7-phosphate + D-Glyceraldehyde 3-phosphate. Reaction R01641 (tkt), as in step 3 of module M00007.
7) Sedoheptulose 7-phosphate + D-Glyceraldehyde 3-phosphate <=> D-Erythrose 4-phosphate + D-Fructose 6-phosphate. Reaction R08575 (tal), as in step 2 of module M00007.
8) D-Erythrose 4-phosphate + D-Xylulose 5-phosphate <=> D-Fructose 6-phosphate + D-Glyceraldehyde 3-phosphate. Reaction R01067 (tkt), as in step 1 of module M00007.
9) D-Fructose 6-phosphate <=> alpha-D-Glucose 6-phosphate. Reaction R13199 (pgi), as in step 2 of module M00001.
10) alpha-D-Glucose 6-phosphate <=> beta-D-Glucose 6-phosphate (R02739, EC 5.3.1.9). Catalysed by glucose-6-phosphate isomerase: pgi.

[Reductive pentose phosphate cycle (Calvin cycle) (module M00165, partly present)]
1) CO2 + D-Ribulose 1,5-bisphosphate <=> 3-Phospho-D-glycerate. Reaction R00024.
2) 3-Phospho-D-glycerate <=> 3-Phospho-D-glyceroyl phosphate. Reaction R01512.
3) 3-Phospho-D-glyceroyl phosphate <=> D-Glyceraldehyde 3-phosphate. Reaction R01061 (LCG91_03280), as in step 6 of module M00001.
4) D-Glyceraldehyde 3-phosphate <=> Glycerone phosphate. Reaction R01015 (tpiA), as in step 5 of module M00001.
5) D-Glyceraldehyde 3-phosphate + Glycerone phosphate <=> D-Fructose 1,6-bisphosphate. Reaction R01068 (fbaA), as in step 4 of module M00001.
6) D-Fructose 1,6-bisphosphate <=> D-Fructose 6-phosphate. D-Fructose 1,6-bisphosphate + H2O <=> D-Fructose 6-phosphate + Orthophosphate (R00762, EC 3.1.3.11). Catalysed by fructose-1,6-bisphosphatase II: glpX (LCG91_03925).
7) D-Fructose 6-phosphate + D-Glyceraldehyde 3-phosphate <=> D-Erythrose 4-phosphate + D-Xylulose 5-phosphate. Reaction R01067 (tkt), as in step 1 of module M00007.
8) D-Erythrose 4-phosphate + Glycerone phosphate <=> Sedoheptulose 1,7-bisphosphate. Sedoheptulose 1,7-bisphosphate <=> Glycerone phosphate + D-Erythrose 4-phosphate (R01829, EC 4.1.2.13). Catalysed by fructose-bisphosphate aldolase, class II: fbaA.
9) From the product of step 7: D-Erythrose 4-phosphate + D-Fructose 6-phosphate <=> Sedoheptulose 7-phosphate + D-Glyceraldehyde 3-phosphate. Reaction R08575 (tal), as in step 2 of module M00007.
10) From the product of step 8: Sedoheptulose 1,7-bisphosphate <=> Sedoheptulose 7-phosphate. Reaction R01845.
11) Sedoheptulose 7-phosphate + D-Glyceraldehyde 3-phosphate <=> D-Ribose 5-phosphate + D-Xylulose 5-phosphate. Reaction R01641 (tkt), as in step 3 of module M00007.
12) D-Ribose 5-phosphate <=> D-Ribulose 5-phosphate. Reaction R01056.
13) From the product of step 11: D-Xylulose 5-phosphate <=> D-Ribulose 5-phosphate. Reaction R01529 (rpe), as in step 4 of module M00007.
14) D-Ribulose 5-phosphate <=> D-Ribulose 1,5-bisphosphate. Reaction R01523.

[Methionine biosynthesis, aspartate => homoserine => methionine (module M00017, partly present)]
1) L-Aspartate <=> 4-Phospho-L-aspartate. Reaction R00480.
2) 4-Phospho-L-aspartate <=> L-Aspartate 4-semialdehyde. Reaction R02291 (LCG91_10785), as in step 2 of module M00016.
3) L-Aspartate 4-semialdehyde <=> L-Homoserine. L-Homoserine + NAD+ <=> L-Aspartate 4-semialdehyde + NADH + H+ (R01773, EC 1.1.1.3). Catalysed by homoserine dehydrogenase: LCG91_08995. Alternatively: L-Homoserine + NADP+ <=> L-Aspartate 4-semialdehyde + NADPH + H+ (R01775, EC 1.1.1.3). Catalysed by homoserine dehydrogenase: LCG91_08995.
4) L-Homoserine <=> O-Succinyl-L-homoserine. Succinyl-CoA + L-Homoserine <=> CoA + O-Succinyl-L-homoserine (R01777, EC 2.3.1.46). Catalysed by homoserine O-acetyltransferase/O-succinyltransferase: LCG91_09350.
5) O-Succinyl-L-homoserine <=> L-Cystathionine. Reaction R03260.
6) From the product of step 3: L-Homoserine <=> O-Phospho-L-homoserine. ATP + L-Homoserine <=> ADP + O-Phospho-L-homoserine (R01771, EC 2.7.1.39). Catalysed by homoserine kinase: thrB (LCG91_08985).
7) O-Phospho-L-homoserine <=> L-Cystathionine. Reaction R13363.
8) L-Cystathionine <=> L-Homocysteine. L-Cystathionine + H2O <=> L-Homocysteine + Ammonia + Pyruvate (R01286, EC 4.4.1.13). Catalysed by cysteine-S-conjugate beta-lyase: LCG91_14525.
9) L-Homocysteine <=> L-Methionine. Reaction R00946 or R04405.

[Heme biosynthesis, plants and bacteria, glutamate => heme (module M00121, partly present)]
1) L-Glutamate <=> L-Glutamyl-tRNA(Glu). tRNA(Glu) + L-Glutamate + ATP <=> L-Glutamyl-tRNA(Glu) + Diphosphate + AMP (R05578, EC 6.1.1.17). Catalysed by glutamyl-tRNA synthetase: gltX (LCG91_09945).
2) L-Glutamyl-tRNA(Glu) <=> (S)-4-Amino-5-oxopentanoate. L-Glutamyl-tRNA(Glu) + NADPH + H+ <=> (S)-4-Amino-5-oxopentanoate + tRNA(Glu) + NADP+ (R04109, EC 1.2.1.70). Catalysed by glutamyl-tRNA reductase: LCG91_00420.
3) (S)-4-Amino-5-oxopentanoate <=> 5-Aminolevulinate. 5-Aminolevulinate <=> (S)-4-Amino-5-oxopentanoate (R02272, EC 5.4.3.8). Catalysed by glutamate-1-semialdehyde 2,1-aminomutase: hemL (LCG91_00475).
4) 5-Aminolevulinate <=> Porphobilinogen. 2 5-Aminolevulinate <=> Porphobilinogen + 2 H2O (R00036, EC 4.2.1.24). Catalysed by porphobilinogen synthase: hemB (LCG91_00470).
5) Porphobilinogen <=> Hydroxymethylbilane. 4 Porphobilinogen + H2O <=> Hydroxymethylbilane + 4 Ammonia (R00084, EC 2.5.1.61). Catalysed by hydroxymethylbilane synthase: hemC (LCG91_00460).
6) Hydroxymethylbilane <=> Uroporphyrinogen III. Reaction R03165.
7) Uroporphyrinogen III <=> Coproporphyrinogen III. Uroporphyrinogen III <=> Coproporphyrinogen III + 4 CO2 (R03197, EC 4.1.1.37). Catalysed by uroporphyrinogen decarboxylase: hemE (LCG91_00425).
8) Coproporphyrinogen III <=> Protoporphyrinogen IX. Reaction R03220 or R06895.
9) Protoporphyrinogen IX <=> Protoporphyrin. Reaction R03222 or R09489 or R12605.
10) Protoporphyrin <=> Heme. Reaction R00310.

[Trehalose biosynthesis, D-glucose-1P => trehalose (module M00565, partly present)]
1) D-Glucose 1-phosphate <=> ADP-glucose. ATP + D-Glucose 1-phosphate <=> Diphosphate + ADP-glucose (R00948, EC 2.7.7.27). Catalysed by glucose-1-phosphate adenylyltransferase: LCG91_08305.
2) ADP-glucose <=> Amylose. Reaction R02421.
3) Amylose <=> Starch (R02110, EC 2.4.1.18). Catalysed by 1,4-alpha-glucan branching enzyme: glgB (LCG91_09545).
4) Starch <=> Maltodextrin. Starch + n H2O <=> (n+1) Maltodextrin (R11261, EC 3.2.1.68). Catalysed by isoamylase: glgX (LCG91_01150), glgX (LCG91_04635), glgX (LCG91_09535).
5) Maltodextrin <=> 1-alpha-D-[(1->4)-alpha-D-Glucosyl](n-1)-alpha-D-glucopyranoside (R01824, EC 5.4.99.15). Catalysed by (1->4)-alpha-D-glucan 1-alpha-D-glucosylmutase: treY (LCG91_04630).
6) 1-alpha-D-[(1->4)-alpha-D-Glucosyl](n-1)-alpha-D-glucopyranoside <=> alpha,alpha-Trehalose. 1-alpha-D-[(1->4)-alpha-D-Glucosyl](n-1)-alpha-D-glucopyranoside + H2O <=> alpha,alpha-Trehalose + Maltodextrin (R11256, EC 3.2.1.141). Catalysed by maltooligosyltrehalose trehalohydrolase: treZ (LCG91_04625).

[Guanine ribonucleotide biosynthesis, IMP => GDP,GTP (module M00050, partly present)]
1) IMP <=> Xanthosine 5'-phosphate. Reaction R01130.
2) Xanthosine 5'-phosphate <=> GMP. ATP + Xanthosine 5'-phosphate + Ammonia <=> AMP + Diphosphate + GMP (R01230, EC 6.3.5.2). Catalysed by GMP synthase (glutamine-hydrolysing): guaA (LCG91_14740). Alternatively: ATP + Xanthosine 5'-phosphate + L-Glutamine + H2O <=> AMP + Diphosphate + GMP + L-Glutamate (R01231, EC 6.3.5.2). Catalysed by GMP synthase (glutamine-hydrolysing): guaA.
3) GMP <=> GDP. ATP + GMP <=> ADP + GDP (R00332, EC 2.7.4.8). Catalysed by guanylate kinase: gmk (LCG91_08645).
4) GDP <=> GTP. ATP + GDP <=> ADP + GTP (R00330, EC 2.7.4.6). Catalysed by nucleoside-diphosphate kinase: ndk.

[NAD biosynthesis, aspartate => quinolinate => NAD (module M00115, partly present)]
1) L-Aspartate <=> Iminoaspartate. Reaction R00481 or R07410 or R07407.
2) Iminoaspartate <=> Quinolinate. Quinolinate + 2 H2O + Orthophosphate <=> Iminoaspartate + Glycerone phosphate (R04292, EC 2.5.1.72). Catalysed by quinolinate synthase: nadA (LCG91_11395).
3) Quinolinate <=> Nicotinate D-ribonucleotide. Nicotinate D-ribonucleotide + Diphosphate + CO2 <=> Quinolinate + 5-Phospho-alpha-D-ribose 1-diphosphate (R03348, EC 2.4.2.19). Catalysed by nicotinate-nucleotide pyrophosphorylase (carboxylating): nadC (LCG91_11385).
4) Nicotinate D-ribonucleotide <=> Deamino-NAD+. ATP + Nicotinate D-ribonucleotide <=> Diphosphate + Deamino-NAD+ (R03005, EC 2.7.7.18). Catalysed by nicotinate-nucleotide adenylyltransferase: nadD (LCG91_05120).
5) Deamino-NAD+ <=> NAD+. ATP + Deamino-NAD+ + Ammonia <=> AMP + Diphosphate + NAD+ (R00189, EC 6.3.1.5). Catalysed by NAD+ synthase: nadE (LCG91_14045).

[Pyrimidine ribonucleotide biosynthesis, UMP => UDP/UTP,CDP/CTP (module M00052, partly present)]
1) UMP <=> UDP. ATP + UMP <=> ADP + UDP (R00158, EC 2.7.4.22). Catalysed by uridylate kinase: pyrH (LCG91_09600).
2) UDP <=> UTP. ATP + UDP <=> ADP + UTP (R00156, EC 2.7.4.6). Catalysed by nucleoside-diphosphate kinase: ndk.
3) UTP <=> CTP. Reaction R00571 or R00573.
4) CTP <=> CDP. ATP + CDP <=> ADP + CTP (R00570, EC 2.7.4.6). Catalysed by nucleoside-diphosphate kinase: ndk.

[ADP-LDmanHep biosynthesis, sedoheptulose-7P => ADP-LDmanHep (module M00064, partly present)]
1) Sedoheptulose 7-phosphate <=> D-glycero-beta-D-manno-Heptose 7-phosphate (R05645, EC 5.3.1.28). Catalysed by D-sedoheptulose 7-phosphate isomerase: LCG91_07810.
2) D-glycero-beta-D-manno-Heptose 7-phosphate <=> D-glycero-beta-D-manno-Heptose 1,7-bisphosphate. ATP + D-glycero-beta-D-manno-Heptose 7-phosphate <=> ADP + D-glycero-beta-D-manno-Heptose 1,7-bisphosphate (R05646, EC 2.7.1.167). Catalysed by D-beta-D-heptose 7-phosphate kinase / D-beta-D-heptose 1-phosphate adenosyltransferase: rfaE2 (LCG91_07785), LCG91_07805.
3) D-glycero-beta-D-manno-Heptose 1,7-bisphosphate <=> D-glycero-beta-D-manno-Heptose 1-phosphate. Reaction R05647.
4) D-glycero-beta-D-manno-Heptose 1-phosphate <=> ADP-D-glycero-beta-D-manno-heptose. ATP + D-glycero-beta-D-manno-Heptose 1-phosphate <=> Diphosphate + ADP-D-glycero-beta-D-manno-heptose (R05644, EC 2.7.7.70). Catalysed by D-beta-D-heptose 7-phosphate kinase / D-beta-D-heptose 1-phosphate adenosyltransferase: rfaE2, LCG91_07805.
5) ADP-D-glycero-beta-D-manno-heptose <=> ADP-L-glycero-beta-D-manno-heptose. Reaction R05176.

[Proline metabolism (module M00972, partly present)]
1) L-Ornithine <=> L-Glutamate 5-semialdehyde. L-Ornithine + 2-Oxoglutarate <=> L-Glutamate 5-semialdehyde + L-Glutamate (R00667, EC 2.6.1.13). Catalysed by ornithine--oxo-acid transaminase: rocD (LCG91_00620).
2) L-Glutamate 5-semialdehyde <=> (S)-1-Pyrroline-5-carboxylate. L-Glutamate 5-semialdehyde <=> (S)-1-Pyrroline-5-carboxylate + H2O (R03314). Non-enzymatic.
3) (S)-1-Pyrroline-5-carboxylate <=> L-Proline. L-Proline + NAD+ <=> (S)-1-Pyrroline-5-carboxylate + NADH + H+ (R01248, EC 1.5.1.2). Catalysed by pyrroline-5-carboxylate reductase: proC. Alternatively: Reaction R01251 (proC), as in step 4 of module M00015.
4) L-Proline <=> (S)-1-Pyrroline-5-carboxylate. Reaction R01253.

[Methionine degradation (module M00035, partly present)]
1) L-Methionine <=> S-Adenosyl-L-methionine. Orthophosphate + Diphosphate + S-Adenosyl-L-methionine <=> ATP + L-Methionine + H2O (R00177, EC 2.5.1.6). Catalysed by S-adenosylmethionine synthetase: metK (LCG91_08635).
2) S-Adenosyl-L-methionine <=> S-Adenosyl-L-homocysteine. Reaction R04858.
3) S-Adenosyl-L-homocysteine <=> L-Homocysteine. S-Adenosyl-L-homocysteine + H2O <=> Adenosine + L-Homocysteine (R00192, EC 3.13.2.1). Catalysed by adenosylhomocysteinase: ahcY (LCG91_10175).
4) L-Serine + L-Homocysteine <=> L-Cystathionine. Reaction R01290.

[Further reactions]
- Catechol <=> 2-Hydroxymuconate semialdehyde. Catechol + Oxygen <=> 2-Hydroxymuconate semialdehyde (R00816, EC 1.13.11.2). Catalysed by catechol 2,3-dioxygenase: LCG91_02835.
- 4-Methylcatechol <=> 2-Hydroxy-5-methyl-cis,cis-muconic semialdehyde. 4-Methylcatechol + Oxygen <=> 2-Hydroxy-5-methyl-cis,cis-muconic semialdehyde (R05295, EC 1.13.11.2). Catalysed by catechol 2,3-dioxygenase: LCG91_02835.
- 7,8-Dihydroneopterin <=> 6-(Hydroxymethyl)-7,8-dihydropterin. 7,8-Dihydroneopterin <=> Glycolaldehyde + 6-(Hydroxymethyl)-7,8-dihydropterin (R03504, EC 4.1.2.25). Catalysed by 7,8-dihydroneopterin aldolase/epimerase/oxygenase: folB (LCG91_00685).
- Dihydropteroate <=> Dihydrofolate. ATP + Dihydropteroate + L-Glutamate <=> ADP + Orthophosphate + Dihydrofolate (R02237, EC 6.3.2.12, 6.3.2.17). Catalysed by dihydrofolate synthase / folylpolyglutamate synthase: LCG91_05050.
- 5'-Methylthioadenosine <=> 5-Methylthio-D-ribose. 5'-Methylthioadenosine + H2O <=> Adenine + 5-Methylthio-D-ribose (R01401, EC 3.2.2.9). Catalysed by adenosylhomocysteine nucleosidase: mtnN (LCG91_03350).
- (R)-Mevalonate <=> (R)-5-Phosphomevalonate. ATP + (R)-Mevalonate <=> ADP + (R)-5-Phosphomevalonate (R02245, EC 2.7.1.36). Catalysed by mevalonate kinase: mvk (LCG91_13075).
- Dolichyl phosphate D-mannose + [Protein]-L-serine <=> (Man)1 (Ser/Thr)1. Dolichyl phosphate D-mannose + [Protein]-L-serine <=> Dolichyl phosphate + G13027 (R07620, EC 2.4.1.109). Catalysed by dolichyl-phosphate-mannose-protein mannosyltransferase: LCG91_12840.
- 5-Oxopentanoate <=> Glutarate. 5-Oxopentanoate + NAD+ + H2O <=> Glutarate + NADH + H+ (R02401, EC 1.2.1.20). Catalysed by succinate-semialdehyde dehydrogenase / glutarate-semialdehyde dehydrogenase: LCG91_10635.
- Isochorismate <=> 2-Succinyl-5-enolpyruvyl-6-hydroxy-3-cyclohexene-1-carboxylate. Isochorismate + 2-Oxoglutarate <=> 2-Succinyl-5-enolpyruvyl-6-hydroxy-3-cyclohexene-1-carboxylate + CO2 (R08165, EC 2.2.1.9). Catalysed by 2-succinyl-5-enolpyruvyl-6-hydroxy-3-cyclohexene-1-carboxylate synthase: menD (LCG91_11070).
- 2,5-Diamino-6-(5-phospho-D-ribosylamino)pyrimidin-4(3H)-one <=> 5-Amino-6-(5'-phosphoribosylamino)uracil. 2,5-Diamino-6-(5-phospho-D-ribosylamino)pyrimidin-4(3H)-one + H2O <=> 5-Amino-6-(5'-phosphoribosylamino)uracil + Ammonia (R03459, EC 3.5.4.26). Catalysed by diaminohydroxyphosphoribosylaminopyrimidine deaminase / 5-amino-6-(5-phosphoribosylamino)uracil reductase: ribD (LCG91_10615).
- 5-Amino-6-(5'-phosphoribosylamino)uracil <=> 5-Amino-6-(5'-phospho-D-ribitylamino)uracil. 5-Amino-6-(5'-phospho-D-ribitylamino)uracil + NADP+ <=> 5-Amino-6-(5'-phosphoribosylamino)uracil + NADPH + H+ (R03458, EC 1.1.1.193). Catalysed by diaminohydroxyphosphoribosylaminopyrimidine deaminase / 5-amino-6-(5-phosphoribosylamino)uracil reductase: ribD.
- 4-Amino-5-hydroxymethyl-2-methylpyrimidine diphosphate + 2-(2-Carboxy-4-methylthiazol-5-yl)ethyl phosphate <=> Thiamin monophosphate. 4-Amino-5-hydroxymethyl-2-methylpyrimidine diphosphate + 2-(2-Carboxy-4-methylthiazol-5-yl)ethyl phosphate <=> Thiamin monophosphate + Diphosphate + CO2 (R10712, EC 2.5.1.3). Catalysed by thiamine-phosphate pyrophosphorylase: thiE; hydroxymethylpyrimidine kinase / phosphomethylpyrimidine kinase / thiamine-phosphate diphosphorylase: thiD.
- (3S)-3-Hydroxyadipyl-CoA <=> 3-Oxoadipyl-CoA. (3S)-3-Hydroxyadipyl-CoA + NAD+ <=> 3-Oxoadipyl-CoA + NADH + H+ (R06941, EC 1.1.1.157). Catalysed by 3-hydroxybutyryl-CoA dehydrogenase: LCG91_09240.
- L-Leucine <=> 4-Methyl-2-oxopentanoate. L-Leucine + 2-Oxoglutarate <=> 4-Methyl-2-oxopentanoate + L-Glutamate (R01090, EC 2.6.1.42). Catalysed by branched-chain amino acid aminotransferase: LCG91_09970.
- 4-Methyl-2-oxopentanoate + Thiamin diphosphate <=> 3-Methyl-1-hydroxybutyl-ThPP + CO2 (R07601, EC 1.2.4.4). Catalysed by 2-oxoisovalerate dehydrogenase E1 component subunit beta: LCG91_01785.
- 3-Methyl-1-hydroxybutyl-ThPP + Enzyme N6-(lipoyl)lysine <=> [Dihydrolipoyllysine-residue (2-methylpropanoyl)transferase] S-(3-methylbutanoyl)dihydrolipoyllysine + Thiamin diphosphate (R07602, EC 1.2.4.4). Catalysed by 2-oxoisovalerate dehydrogenase E1 component subunit beta: LCG91_01785.
- [Dihydrolipoyllysine-residue (2-methylpropanoyl)transferase] S-(3-methylbutanoyl)dihydrolipoyllysine <=> 3-Methylbutanoyl-CoA + Enzyme N6-(dihydrolipoyl)lysine. 3-Methylbutanoyl-CoA + Enzyme N6-(dihydrolipoyl)lysine <=> CoA + [Dihydrolipoyllysine-residue (2-methylpropanoyl)transferase] S-(3-methylbutanoyl)dihydrolipoyllysine (R04097, EC 2.3.1.168). Catalysed by 2-oxoisovalerate dehydrogenase E2 component (dihydrolipoyl transacylase): LCG91_01790.
- D-Fructose 6-phosphate <=> D-Mannose 6-phosphate. D-Mannose 6-phosphate <=> D-Fructose 6-phosphate (R00772, EC 5.3.1.8). Catalysed by mannose-6-phosphate isomerase: manA (LCG91_10210).
- N-Acetyl-L-glutamate <=> N-Acetyl-L-glutamate 5-phosphate. ATP + N-Acetyl-L-glutamate <=> ADP + N-Acetyl-L-glutamate 5-phosphate (R02649, EC 2.7.2.8). Catalysed by acetylglutamate kinase: argB (LCG91_13830).
- Indoleglycerol phosphate <=> Indole. Indoleglycerol phosphate <=> Indole + D-Glyceraldehyde 3-phosphate (R02340, EC 4.2.1.20). Catalysed by tryptophan synthase alpha chain: trpA (LCG91_08550).
- Acetyl phosphate <=> Acetyl-CoA. Acetyl-CoA + Orthophosphate <=> CoA + Acetyl phosphate (R00230, EC 2.3.1.8). Catalysed by phosphate acetyltransferase: pta (LCG91_10820).
- Acetate <=> Acetyl-CoA. ATP + Acetate + CoA <=> AMP + Diphosphate + Acetyl-CoA (R00235, EC 6.2.1.1). Catalysed by acetyl-CoA synthetase: LCG91_06875, acs (LCG91_10710).
- 2-Oxo-3-hydroxy-4-phosphobutanoate <=> O-Phospho-4-hydroxy-L-threonine. O-Phospho-4-hydroxy-L-threonine + 2-Oxoglutarate <=> 2-Oxo-3-hydroxy-4-phosphobutanoate + L-Glutamate (R05085, EC 2.6.1.52). Catalysed by phosphoserine aminotransferase: serC.
- (R)-5-Diphosphomevalonate <=> Isopentenyl diphosphate. ATP + (R)-5-Diphosphomevalonate <=> ADP + Orthophosphate + Isopentenyl diphosphate + CO2 (R01121, EC 4.1.1.33). Catalysed by diphosphomevalonate decarboxylase: mvaD (LCG91_13070).
- 2-Dehydro-3-deoxy-D-gluconate <=> 2-Dehydro-3-deoxy-6-phospho-D-gluconate. ATP + 2-Dehydro-3-deoxy-D-gluconate <=> ADP + 2-Dehydro-3-deoxy-6-phospho-D-gluconate (R01541, EC 2.7.1.45). Catalysed by 2-dehydro-3-deoxygluconokinase: LCG91_11460.
- Thiamin monophosphate <=> Thiamine. Thiamin monophosphate + H2O <=> Thiamine + Orthophosphate (R02135, EC 3.1.3.100). Catalysed by ribosome biogenesis GTPase / thiamine phosphate phosphatase: rsgA (LCG91_09460).
- Orotate + 5-Phospho-alpha-D-ribose 1-diphosphate <=> Orotidine 5'-phosphate. Orotidine 5'-phosphate + Diphosphate <=> Orotate + 5-Phospho-alpha-D-ribose 1-diphosphate (R01870, EC 2.4.2.10). Catalysed by orotate phosphoribosyltransferase: pyrE (LCG91_02490).
- Orotidine 5'-phosphate <=> UMP. Orotidine 5'-phosphate <=> UMP + CO2 (R00965, EC 4.1.1.23). Catalysed by orotidine-5'-phosphate decarboxylase: pyrF (LCG91_08650).
- Urate <=> 5-Hydroxyisourate. Urate + Oxygen + H2O <=> 5-Hydroxyisourate + Hydrogen peroxide (R02106, EC 1.7.3.3). Catalysed by urate oxidase: pucL (LCG91_12180).
- 5-Hydroxyisourate <=> 5-Hydroxy-2-oxo-4-ureido-2,5-dihydro-1H-imidazole-5-carboxylate. 5-Hydroxyisourate + H2O <=> 5-Hydroxy-2-oxo-4-ureido-2,5-dihydro-1H-imidazole-5-carboxylate (R06601, EC 3.5.2.17). Catalysed by 5-hydroxyisourate hydrolase: uraH (LCG91_15745).
- (S)-Allantoin <=> Allantoate. (S)-Allantoin + H2O <=> Allantoate (R02425, EC 3.5.2.5). Catalysed by allantoinase: allB (LCG91_11620).
- S-Adenosyl-L-homocysteine <=> S-Ribosyl-L-homocysteine. S-Adenosyl-L-homocysteine + H2O <=> S-Ribosyl-L-homocysteine + Adenine (R00194, EC 3.2.2.9). Catalysed by adenosylhomocysteine nucleosidase: mtnN.
- 1-(2-Carboxyphenylamino)-1-deoxy-D-ribulose 5-phosphate <=> Indoleglycerol phosphate. 1-(2-Carboxyphenylamino)-1-deoxy-D-ribulose 5-phosphate <=> Indoleglycerol phosphate + CO2 + H2O (R03508, EC 4.1.1.48). Catalysed by indole-3-glycerol phosphate synthase: trpC (LCG91_08560).
- Indoleglycerol phosphate <=> L-Tryptophan. L-Serine + Indoleglycerol phosphate <=> L-Tryptophan + D-Glyceraldehyde 3-phosphate + H2O (R02722, EC 4.2.1.20). Catalysed by tryptophan synthase alpha chain: trpA.
- D-Glucuronate <=> D-Fructuronate (R01482, EC 5.3.1.12). Catalysed by glucuronate isomerase: uxaC (LCG91_03670).
- O-Phospho-L-homoserine <=> L-Threonine. O-Phospho-L-homoserine + H2O <=> L-Threonine + Orthophosphate (R01466, EC 4.2.3.1). Catalysed by threonine synthase: thrC (LCG91_08990).
- D-Galacturonate <=> D-Tagaturonate (R01983, EC 5.3.1.12). Catalysed by glucuronate isomerase: uxaC.
- Acetoacetate <=> Acetone. Acetoacetate <=> Acetone + CO2 (R01366, EC 4.1.1.4). Catalysed by acetoacetate decarboxylase: LCG91_09245.
- (8S)-3',8-Cyclo-7,8-dihydroguanosine 5'-triphosphate <=> Precursor Z. (8S)-3',8-Cyclo-7,8-dihydroguanosine 5'-triphosphate + H2O <=> Precursor Z + Diphosphate (R11372, EC 4.6.1.17). Catalysed by cyclic pyranopterin monophosphate synthase: moaC (LCG91_03210).
- Sarcosine <=> Glycine. Sarcosine + H2O + Oxygen <=> Glycine + Formaldehyde + Hydrogen peroxide (R00610, EC 1.5.3.1). Catalysed by sarcosine oxidase: LCG91_01945.
- 1D-myo-Inositol 3-phosphate <=> myo-Inositol. 1D-myo-Inositol 3-phosphate + H2O <=> myo-Inositol + Orthophosphate (R01187, EC 3.1.3.25). Catalysed by myo-inositol-1(or 4)-monophosphatase: LCG91_04525.
- D-arabino-Hex-3-ulose 6-phosphate <=> D-Fructose 6-phosphate (R05339, EC 5.3.1.27). Catalysed by 6-phospho-3-hexuloisomerase: hxlB (LCG91_12660).
- (R)-2-Methylmalate <=> 2-Methylmaleate. (R)-2-Methylmalate <=> 2-Methylmaleate + H2O (R03896, EC 4.2.1.35). Catalysed by 3-isopropylmalate/(R)-2-methylmalate dehydratase large subunit: leuC; 3-isopropylmalate/(R)-2-methylmalate dehydratase small subunit: leuD.
- 2-Methylmaleate <=> D-erythro-3-Methylmalate. 2-Methylmaleate + H2O <=> D-erythro-3-Methylmalate (R03898, EC 4.2.1.35). Catalysed by 3-isopropylmalate/(R)-2-methylmalate dehydratase large subunit: leuC; 3-isopropylmalate/(R)-2-methylmalate dehydratase small subunit: leuD.
